Pathway: Metabolic pathways - Bacillus cereus F837/76 (part 8 of 8)
KEGG pathway bcf01100
Organism: Bacillus cereus F837/76 (Prokaryotes > Bacteria > Bacilli > Bacillus)
Derived from the reference map by orthology, which does not show that the pathway is active here.

[Further reactions]
- R-S-Cysteinylglycine <=> S-Substituted L-cysteine. R-S-Cysteinylglycine + H2O <=> S-Substituted L-cysteine + Glycine (R04951, EC 3.4.11.1, 3.4.13.-). Catalysed by leucyl aminopeptidase: bcf_24675; dipeptidase D: bcf_12500.
- Glutathione disulfide <=> Glutathione. Hydrogen peroxide + 2 Glutathione <=> Glutathione disulfide + 2 H2O (R00274, EC 1.11.1.9). Catalysed by glutathione peroxidase: bcf_10475.
- L-Fuculose 1-phosphate <=> Glycerone phosphate. L-Fuculose 1-phosphate <=> Glycerone phosphate + (S)-Lactaldehyde (R02262, EC 4.1.2.17). Catalysed by L-fuculose-phosphate aldolase: bcf_01970.
- Nitroalkane <=> Nitrite. Ethylnitronate + Oxygen + Reduced FMN <=> Acetaldehyde + Nitrite + FMN + H2O (R00025, EC 1.13.12.16). Catalysed by nitronate monooxygenase: bcf_06925.
- Peptide <=> L-Proline. Peptide + H2O <=> L-Proline + Peptide (R00135, EC 3.4.11.5). Catalysed by proline iminopeptidase: bcf_09220, bcf_11120, bcf_13175, bcf_23425.
- L-Asparagine <=> L-Aspartate. ATP + L-Aspartate + Ammonia <=> AMP + Diphosphate + L-Asparagine (R00483, EC 6.3.1.1). Catalysed by aspartate--ammonia ligase: bcf_08870.
- L-Asparagine <=> L-Aspartate. L-Asparagine + H2O <=> L-Aspartate + Ammonia (R00485, EC 3.5.1.1). Catalysed by L-asparaginase: bcf_07575, bcf_15235.
- Formamide <=> Ammonia. Formamide + H2O <=> Formate + Ammonia (R00524, EC 3.5.1.49). Catalysed by formamidase: bcf_19570.
- L-Asparagine <=> L-Aspartate. ATP + L-Aspartate + L-Glutamine + H2O <=> AMP + Diphosphate + L-Asparagine + L-Glutamate (R00578, EC 6.3.5.4). Catalysed by asparagine synthase (glutamine-hydrolysing): bcf_05790, bcf_08620, bcf_11285.
- ITP <=> IDP. ITP + H2O <=> IDP + Orthophosphate (R00719, EC 3.6.1.73). Catalysed by inosine/xanthosine triphosphatase: bcf_23555.
- ITP <=> IMP. ITP + H2O <=> IMP + Diphosphate (R00720, EC 3.6.1.66). Catalysed by XTP/dITP diphosphohydrolase: bcf_22425.
- ITP <=> IDP. ATP + IDP <=> ADP + ITP (R00722, EC 2.7.4.6). Catalysed by nucleoside-diphosphate kinase: bcf_07670.
- Ethanol <=> Acetaldehyde. Ethanol + NAD+ <=> Acetaldehyde + NADH + H+ (R00754, EC 1.1.1.1). Catalysed by alcohol dehydrogenase: bcf_11145, bcf_17305; S-(hydroxymethyl)glutathione dehydrogenase / alcohol dehydrogenase: bcf_15220; acetaldehyde dehydrogenase / alcohol dehydrogenase: bcf_21740; alcohol dehydrogenase, propanol-preferring: bcf_11365.
- D-Ribose <=> D-Ribose 5-phosphate. ATP + D-Ribose <=> ADP + D-Ribose 5-phosphate (R01051, EC 2.7.1.15). Catalysed by ribokinase: bcf_03415.
- ADP-ribose <=> D-Ribose 5-phosphate. ADP-ribose + H2O <=> AMP + D-Ribose 5-phosphate (R01054, EC 3.6.1.13, 3.6.1.-). Catalysed by ADP-ribose diphosphatase: bcf_20370.
- Butanal <=> Butanoyl-CoA. Butanal + CoA + NAD+ <=> Butanoyl-CoA + NADH + H+ (R01172, EC 1.2.1.10). Catalysed by acetaldehyde dehydrogenase / alcohol dehydrogenase: bcf_21740; acetaldehyde dehydrogenase: bcf_10210.
- Butanoylphosphate <=> Butanoyl-CoA. Butanoyl-CoA + Orthophosphate <=> CoA + Butanoylphosphate (R01174, EC 2.3.1.19). Catalysed by phosphate butyryltransferase: bcf_20705.
- O-Acetyl-L-homoserine <=> L-Homocysteine. O-Acetyl-L-homoserine + Hydrogen sulfide <=> L-Homocysteine + Acetate (R01287, EC 2.5.1.49). Catalysed by O-acetylhomoserine (thiol)-lyase: bcf_27150.
- 2-Oxosuccinamate <=> Oxaloacetate. 2-Oxosuccinamate + H2O <=> Oxaloacetate + Ammonia (R00348, EC 3.5.1.3). Catalysed by omega-amidase: bcf_20065.
- Acyl-[acyl-carrier protein] <=> trans-2,3-Dehydroacyl-[acyl-carrier protein]. Acyl-[acyl-carrier protein] + NADP+ <=> trans-2,3-Dehydroacyl-[acyl-carrier protein] + NADPH + H+ (R01404, EC 1.3.1.10). Catalysed by enoyl-[acyl-carrier protein] reductase I: bcf_06125.
- Cob(I)alamin <=> Cobamide coenzyme. ATP + Cob(I)alamin <=> Triphosphate + Cobamide coenzyme (R01492, EC 2.5.1.17). Catalysed by cob(I)alamin adenosyltransferase: bcf_07480.
- Deoxycytidine <=> dCMP. dCMP + H2O <=> Deoxycytidine + Orthophosphate (R01664, EC 3.1.3.5). Catalysed by 5'-nucleotidase: bcf_20400, bcf_24925; 5'-nucleotidase / UDP-sugar diphosphatase: bcf_15410.
- Deoxycytidine <=> dCMP. ATP + Deoxycytidine <=> ADP + dCMP (R01666, EC 2.7.1.74). Catalysed by deoxyadenosine/deoxycytidine kinase: bcf_00105.
- Butanoylphosphate <=> Butanoic acid. ATP + Butanoic acid <=> ADP + Butanoylphosphate (R01688, EC 2.7.2.7). Catalysed by butyrate kinase: bcf_20695.
- Butanoic acid <=> Butanoyl-CoA. Butanoyl-CoA + Acetate <=> Butanoic acid + Acetyl-CoA (R01179, EC 2.8.3.8). Catalysed by acetate CoA/acetoacetate CoA-transferase alpha subunit: bcf_11495; acetate CoA/acetoacetate CoA-transferase beta subunit: bcf_11500.
- (R)-S-Lactoylglutathione <=> (R)-Lactate. (R)-S-Lactoylglutathione + H2O <=> Glutathione + (R)-Lactate (R01736, EC 3.1.2.6). Catalysed by hydroxyacylglutathione hydrolase: bcf_12725, bcf_15955, bcf_21185.
- 2-Keto-D-gluconic acid <=> D-Gluconic acid. D-Gluconic acid + NADP+ <=> 2-Keto-D-gluconic acid + NADPH + H+ (R01739, EC 1.1.1.215). Catalysed by glyoxylate/hydroxypyruvate/2-ketogluconate reductase: bcf_24585.
- O-Acetyl-L-homoserine <=> L-Homoserine. Acetyl-CoA + L-Homoserine <=> CoA + O-Acetyl-L-homoserine (R01776, EC 2.3.1.31). Catalysed by homoserine O-acetyltransferase/O-succinyltransferase: bcf_23740; homoserine O-succinyltransferase/O-acetyltransferase: bcf_27145.
- O-Acetyl-L-homoserine <=> L-Homocysteine. O-Acetyl-L-homoserine + Thiosulfate + Thioredoxin + H+ <=> L-Homocysteine + Sulfite + Thioredoxin disulfide + Acetate (R02026). Catalysed by cystathionine gamma-synthase: bcf_21160; O-acetylhomoserine (thiol)-lyase: bcf_27150.
- Imidazole-4-acetaldehyde <=> Imidazole-4-acetate. Imidazole-4-acetaldehyde + NAD+ + H2O <=> Imidazole-4-acetate + NADH + H+ (R04065, EC 1.2.1.3). Catalysed by aldehyde dehydrogenase (NAD+): bcf_06510, bcf_13855, bcf_17615.
- N-Methylhistamine <=> Methylimidazole acetaldehyde. N-Methylhistamine + H2O + Oxygen <=> Methylimidazole acetaldehyde + Ammonia + Hydrogen peroxide (R04674, EC 1.4.3.4). Catalysed by monoamine oxidase: bcf_09475, bcf_09935.
- (S)-Lactaldehyde <=> Methylglyoxal. (S)-Lactaldehyde + NADP+ <=> Methylglyoxal + NADPH + H+ (R02260, EC 1.1.1.283). Catalysed by methylglyoxal/glyoxal reductase: bcf_01165, bcf_20385, bcf_25425.
- Nicotinamide-beta-riboside <=> Nicotinamide. Nicotinamide-beta-riboside + Orthophosphate <=> Nicotinamide + alpha-D-Ribose 1-phosphate (R02294, EC 2.4.2.1). Catalysed by purine-nucleoside phosphorylase: bcf_20330; purine-nucleoside phosphorylase: bcf_07405.
- Nicotinamide-beta-riboside <=> Nicotinamide D-ribonucleotide. Nicotinamide D-ribonucleotide + H2O <=> Nicotinamide-beta-riboside + Orthophosphate (R02323, EC 3.1.3.5). Catalysed by 5'-nucleotidase: bcf_20400, bcf_24925; 5'-nucleotidase / UDP-sugar diphosphatase: bcf_15410.
- Nicotinamide D-ribonucleotide <=> NAD+. ATP + Nicotinamide D-ribonucleotide <=> Diphosphate + NAD+ (R00137, EC 2.7.7.18). Catalysed by nicotinate-nucleotide adenylyltransferase: bcf_21545.
- Deoxycytidine <=> Deoxyuridine. Deoxycytidine + H2O <=> Deoxyuridine + Ammonia (R02485, EC 3.5.4.5). Catalysed by cytidine deaminase: bcf_09340, bcf_13965, bcf_21385.
- Deoxyuridine <=> dUMP. ATP + Deoxyuridine <=> ADP + dUMP (R02099, EC 2.7.1.21). Catalysed by thymidine kinase: bcf_26750.
- Deoxyuridine <=> dUMP. dUMP + H2O <=> Deoxyuridine + Orthophosphate (R02102, EC 3.1.3.5). Catalysed by 5'-nucleotidase: bcf_20400, bcf_24925; 5'-nucleotidase / UDP-sugar diphosphatase: bcf_15410.
- Deoxyuridine <=> Uracil. Deoxyuridine + Orthophosphate <=> Uracil + 2-Deoxy-D-ribose 1-phosphate (R02484, EC 2.4.2.2, 2.4.2.1). Catalysed by pyrimidine-nucleoside phosphorylase: bcf_09335, bcf_20325; purine-nucleoside phosphorylase: bcf_20330; purine-nucleoside phosphorylase: bcf_07405.
- (R)-S-Lactoylglutathione <=> Methylglyoxal. (R)-S-Lactoylglutathione <=> Glutathione + Methylglyoxal (R02530, EC 4.4.1.5). Catalysed by lactoylglutathione lyase: bcf_10435, bcf_14700, bcf_15670, bcf_16610, bcf_26120.
- beta-D-Fructose 6-phosphate <=> alpha-D-Glucose 6-phosphate. alpha-D-Glucose 6-phosphate <=> beta-D-Fructose 6-phosphate (R02740, EC 5.3.1.9). Catalysed by glucose-6-phosphate isomerase: bcf_24560.
- 2-Deoxy-D-ribose 1-phosphate <=> 2-Deoxy-D-ribose 5-phosphate (R02749, EC 5.4.2.7). Catalysed by phosphopentomutase: bcf_20335.
- 2-Deoxy-D-ribose 5-phosphate <=> D-Glyceraldehyde 3-phosphate. 2-Deoxy-D-ribose 5-phosphate <=> D-Glyceraldehyde 3-phosphate + Acetaldehyde (R01066, EC 4.1.2.4). Catalysed by deoxyribose-phosphate aldolase: bcf_09320.
- 2-Deoxy-D-ribose 5-phosphate <=> Deoxyribose. 2-Deoxy-D-ribose 5-phosphate + ADP <=> Deoxyribose + ATP (R02750, EC 2.7.1.15). Catalysed by ribokinase: bcf_03415.
- 3-Oxoacyl-[acyl-carrier protein] <=> (3R)-3-Hydroxyacyl-[acyl-carrier protein]. (3R)-3-Hydroxyacyl-[acyl-carrier protein] + NADP+ <=> 3-Oxoacyl-[acyl-carrier protein] + NADPH + H+ (R02767, EC 1.1.1.100). Catalysed by 3-oxoacyl-[acyl-carrier protein] reductase: bcf_01040, bcf_09050, bcf_16525, bcf_17620, bcf_18785, bcf_19125, bcf_23190.
- (3R)-3-Hydroxyacyl-[acyl-carrier protein] <=> trans-2,3-Dehydroacyl-[acyl-carrier protein]. (3R)-3-Hydroxyacyl-[acyl-carrier protein] <=> trans-2,3-Dehydroacyl-[acyl-carrier protein] + H2O (R10208, EC 4.2.1.59). Catalysed by 3-hydroxyacyl-[acyl-carrier-protein] dehydratase: bcf_14175, bcf_26470.
- UDP-N-acetylmuramoyl-L-alanine <=> UDP-N-acetylmuramoyl-L-alanyl-D-glutamate. ATP + UDP-N-acetylmuramoyl-L-alanine + D-Glutamate <=> ADP + Orthophosphate + UDP-N-acetylmuramoyl-L-alanyl-D-glutamate (R02783, EC 6.3.2.9). Catalysed by UDP-N-acetylmuramoylalanine--D-glutamate ligase: bcf_19435.
- UDP-N-acetylmuramoyl-L-alanyl-gamma-D-glutamyl-L-lysine <=> UDPMurNAc(oyl-L-Ala-D-gamma-Glu-L-Lys-D-Ala-D-Ala). ATP + UDP-N-acetylmuramoyl-L-alanyl-gamma-D-glutamyl-L-lysine + D-Alanyl-D-alanine <=> ADP + Orthophosphate + UDPMurNAc(oyl-L-Ala-D-gamma-Glu-L-Lys-D-Ala-D-Ala) (R04573, EC 6.3.2.10). Catalysed by UDP-N-acetylmuramoyl-tripeptide--D-alanyl-D-alanine ligase: bcf_01375, bcf_10945.
- UDPMurNAc(oyl-L-Ala-D-gamma-Glu-L-Lys-D-Ala-D-Ala) <=> MurAc(oyl-L-Ala-D-gamma-Glu-L-Lys-D-Ala-D-Ala)-diphospho-undecaprenol. UDPMurNAc(oyl-L-Ala-D-gamma-Glu-L-Lys-D-Ala-D-Ala) + di-trans,poly-cis-Undecaprenyl phosphate <=> UMP + MurAc(oyl-L-Ala-D-gamma-Glu-L-Lys-D-Ala-D-Ala)-diphospho-undecaprenol (R05629, EC 2.7.8.13). Catalysed by phospho-N-acetylmuramoyl-pentapeptide-transferase: bcf_19440.
- MurAc(oyl-L-Ala-D-gamma-Glu-L-Lys-D-Ala-D-Ala)-diphospho-undecaprenol <=> Undecaprenyl-diphospho-N-acetylmuramoyl-(N-acetylglucosamine)-L-alanyl-gamma-D-glutamyl-L-lysyl-D-alanyl-D-alanine. MurAc(oyl-L-Ala-D-gamma-Glu-L-Lys-D-Ala-D-Ala)-diphospho-undecaprenol + UDP-N-acetyl-alpha-D-glucosamine <=> Undecaprenyl-diphospho-N-acetylmuramoyl-(N-acetylglucosamine)-L-alanyl-gamma-D-glutamyl-L-lysyl-D-alanyl-D-alanine + UDP (R05662, EC 2.4.1.227). Catalysed by UDP-N-acetylglucosamine--N-acetylmuramyl-(pentapeptide) pyrophosphoryl-undecaprenol N-acetylglucosamine transferase: bcf_19425, bcf_21145.
- XTP <=> Xanthosine 5'-phosphate. XTP + H2O <=> Xanthosine 5'-phosphate + Diphosphate (R02720, EC 3.6.1.66). Catalysed by XTP/dITP diphosphohydrolase: bcf_22425.
- 5-Hydroxyindoleacetaldehyde <=> Serotonin. Serotonin + H2O + Oxygen <=> 5-Hydroxyindoleacetaldehyde + Ammonia + Hydrogen peroxide (R02908, EC 1.4.3.4). Catalysed by monoamine oxidase: bcf_09475, bcf_09935.
- Pantetheine <=> Pantetheine 4'-phosphate. ATP + Pantetheine <=> ADP + Pantetheine 4'-phosphate (R02971, EC 2.7.1.33). Catalysed by type III pantothenate kinase: bcf_00380; type II pantothenate kinase: bcf_14180.
- 3-Mercaptolactate <=> Mercaptopyruvate. 3-Mercaptolactate + NAD+ <=> Mercaptopyruvate + NADH + H+ (R03104, EC 1.1.1.27). Catalysed by L-lactate dehydrogenase: bcf_09470, bcf_24415, bcf_25060.
- UDP-N-acetylmuramoyl-L-alanine <=> UDP-N-acetylmuramate. ATP + UDP-N-acetylmuramate + L-Alanine <=> ADP + Orthophosphate + UDP-N-acetylmuramoyl-L-alanine (R03193, EC 6.3.2.8). Catalysed by UDP-N-acetylmuramate--alanine ligase: bcf_23520.
- O-Acetyl-L-homoserine <=> L-Cystathionine. O-Acetyl-L-homoserine + L-Cysteine <=> L-Cystathionine + Acetate (R03217, EC 2.5.1.48). Catalysed by cystathionine gamma-synthase: bcf_21160.
- 4-Trimethylammoniobutanal <=> 4-Trimethylammoniobutanoate. 4-Trimethylammoniobutanal + NAD+ + H2O <=> 4-Trimethylammoniobutanoate + NADH + H+ (R03283, EC 1.2.1.3). Catalysed by aldehyde dehydrogenase (NAD+): bcf_06510, bcf_13855, bcf_17615.
- 3-Hydroxyphenylacetate <=> 3,4-Dihydroxyphenylacetate. 3-Hydroxyphenylacetate + Oxygen + NADH + H+ <=> 3,4-Dihydroxyphenylacetate + NAD+ + H2O (R03299, EC 1.14.14.9). Catalysed by anthranilate 3-monooxygenase (FAD) / 4-hydroxyphenylacetate 3-monooxygenase: bcf_10170.
- 2-Carboxy-2,5-dihydro-5-oxofuran-2-acetate <=> 2-Oxo-2,3-dihydrofuran-5-acetate. 2-Carboxy-2,5-dihydro-5-oxofuran-2-acetate <=> 2-Oxo-2,3-dihydrofuran-5-acetate + CO2 (R03470, EC 4.1.1.44). Catalysed by 4-carboxymuconolactone decarboxylase: bcf_09555.
- 2',3'-Cyclic AMP <=> 3'-AMP. 2',3'-Cyclic AMP + H2O <=> 3'-AMP (R03537, EC 3.1.4.16). Catalysed by 2',3'-cyclic-nucleotide 2'-phosphodiesterase / 3'-nucleotidase: bcf_12630, bcf_18320, bcf_20515; 2',3'-cyclic-nucleotide 2'-phosphodiesterase: bcf_18740.
- 3'-AMP <=> Adenosine. 3'-AMP + H2O <=> Adenosine + Orthophosphate (R01562, EC 3.1.3.6). Catalysed by 2',3'-cyclic-nucleotide 2'-phosphodiesterase / 3'-nucleotidase: bcf_12630, bcf_18320, bcf_20515.
- 2',3'-Cyclic UMP <=> 3'-UMP. 2',3'-Cyclic UMP + H2O <=> 3'-UMP (R03538, EC 3.1.4.16). Catalysed by 2',3'-cyclic-nucleotide 2'-phosphodiesterase / 3'-nucleotidase: bcf_12630, bcf_18320, bcf_20515; 2',3'-cyclic-nucleotide 2'-phosphodiesterase: bcf_18740.
- 3'-UMP <=> Uridine. 3'-UMP + H2O <=> Uridine + Orthophosphate (R01877, EC 3.1.3.6). Catalysed by 2',3'-cyclic-nucleotide 2'-phosphodiesterase / 3'-nucleotidase: bcf_12630, bcf_18320, bcf_20515.
- Carbamate <=> Carbamoyl phosphate. ATP + Carbamate <=> ADP + Carbamoyl phosphate (R01395, EC 6.3.5.5). Catalysed by carbamoyl-phosphate synthase large subunit: bcf_19305; carbamoyl-phosphate synthase small subunit: bcf_19310.
- D-Allose 6-phosphate <=> D-Allulose 6-phosphate (R09030, EC 5.3.1.6). Catalysed by ribose 5-phosphate isomerase B: bcf_26680.
- L-Selenocysteine <=> L-Alanine + Hydrogen selenide. L-Selenocysteine + Reduced acceptor <=> Hydrogen selenide + L-Alanine + Acceptor (R03599, EC 4.4.1.16). Catalysed by cysteine desulfurase / selenocysteine lyase: bcf_24955.
- Selenophosphoric acid <=> L-Selenocysteinyl-tRNA(Sec). L-Seryl-tRNA(Sec) + Selenophosphoric acid <=> L-Selenocysteinyl-tRNA(Sec) + Orthophosphate (R08219, EC 2.9.1.1). Catalysed by L-seryl-tRNA(Ser) seleniumtransferase: bcf_24300.
- Aminoacetone <=> Methylglyoxal. Aminoacetone + H2O + Oxygen <=> Methylglyoxal + Ammonia + Hydrogen peroxide (R02529, EC 1.4.3.4). Catalysed by monoamine oxidase: bcf_09475, bcf_09935.
- Phylloquinone <=> Phylloquinol. Phylloquinone + NADH + H+ <=> Phylloquinol + NAD+ (R03816, EC 1.6.5.2). Catalysed by NAD(P)H dehydrogenase (quinone): bcf_16345, bcf_24830.
- Glutaminyl-tRNA <=> L-Glutamyl-tRNA(Gln). Glutaminyl-tRNA + L-Glutamate + Orthophosphate + ADP <=> L-Glutamyl-tRNA(Gln) + L-Glutamine + ATP + H2O (R03905, EC 6.3.5.7). Catalysed by aspartyl-tRNA(Asn)/glutamyl-tRNA(Gln) amidotransferase subunit A: bcf_01830; aspartyl-tRNA(Asn)/glutamyl-tRNA(Gln) amidotransferase subunit B: bcf_01835; aspartyl-tRNA(Asn)/glutamyl-tRNA(Gln) amidotransferase subunit C: bcf_01825.
- L-Glutamyl-tRNA(Gln) <=> L-Glutamate. ATP + L-Glutamate + tRNA(Gln) <=> AMP + Diphosphate + L-Glutamyl-tRNA(Gln) (R03651, EC 6.1.1.24). Catalysed by nondiscriminating glutamyl-tRNA synthetase: bcf_00560.
- 2',3'-Cyclic CMP <=> 3'-CMP. 2',3'-Cyclic CMP + H2O <=> 3'-CMP (R03929, EC 3.1.4.16). Catalysed by 2',3'-cyclic-nucleotide 2'-phosphodiesterase / 3'-nucleotidase: bcf_12630, bcf_18320, bcf_20515; 2',3'-cyclic-nucleotide 2'-phosphodiesterase: bcf_18740.
- 3'-CMP <=> Cytidine. 3'-CMP + H2O <=> Cytidine + Orthophosphate (R02370, EC 3.1.3.6). Catalysed by 2',3'-cyclic-nucleotide 2'-phosphodiesterase / 3'-nucleotidase: bcf_12630, bcf_18320, bcf_20515.
- 2-Aminoethylphosphonate <=> Phosphonoacetaldehyde. 2-Aminoethylphosphonate + Pyruvate <=> Phosphonoacetaldehyde + L-Alanine (R04152, EC 2.6.1.37). Catalysed by 2-aminoethylphosphonate-pyruvate transaminase: bcf_06715.
- 2-Methylbut-2-enoyl-CoA <=> (S)-2-Methylbutanoyl-CoA. (S)-2-Methylbutanoyl-CoA + Acceptor <=> 2-Methylbut-2-enoyl-CoA + Reduced acceptor (R03172, EC 1.3.8.1). Catalysed by butyryl-CoA dehydrogenase: bcf_26815.
- O-1-Alk-1-enyl-2-acyl-sn-glycero-3-phosphoethanolamine <=> 1-Alkenyl-2-acylglycerol. O-1-Alk-1-enyl-2-acyl-sn-glycero-3-phosphoethanolamine + H2O <=> 1-Alkenyl-2-acylglycerol + Ethanolamine phosphate (R07381, EC 3.1.4.3). Catalysed by phospholipase C: bcf_03465.
- 5-Hydroxyindoleacetaldehyde <=> 5-Hydroxyindoleacetate. 5-Hydroxyindoleacetaldehyde + NAD+ + H2O <=> 5-Hydroxyindoleacetate + H+ + NADH (R04903, EC 1.2.1.3). Catalysed by aldehyde dehydrogenase (NAD+): bcf_06510, bcf_13855, bcf_17615.
- 5-Hydroxykynurenamine <=> 4,6-Dihydroxyquinoline. 5-Hydroxykynurenamine + H2O + Oxygen <=> 4,6-Dihydroxyquinoline + Ammonia + Hydrogen peroxide + H2O (R04908, EC 1.4.3.4). Catalysed by monoamine oxidase: bcf_09475, bcf_09935.
- L-Selenocysteine <=> L-Selenocystathionine. O-Phosphorylhomoserine + L-Selenocysteine <=> L-Selenocystathionine + Orthophosphate (R04944, EC 2.5.1.48). Catalysed by cystathionine gamma-synthase: bcf_21160.
- L-Selenocystathionine <=> Selenohomocysteine. L-Selenocystathionine + H2O <=> Selenohomocysteine + Ammonia + Pyruvate (R04941, EC 4.4.1.13). Catalysed by cysteine-S-conjugate beta-lyase: bcf_21165; cysteine-S-conjugate beta-lyase: bcf_24600.
- Selenohomocysteine <=> L-Selenomethionine. Selenohomocysteine + 5-Methyltetrahydropteroyltri-L-glutamate <=> L-Selenomethionine + Tetrahydropteroyltri-L-glutamate (R09365, EC 2.1.1.13, 2.1.1.14). Catalysed by 5-methyltetrahydrofolate--homocysteine methyltransferase: bcf_21150; 5-methyltetrahydropteroyltriglutamate--homocysteine methyltransferase: bcf_19900; methionine synthase / methylenetetrahydrofolate reductase (NADH): bcf_21155.
- L-Selenomethionine <=> Methaneselenol. L-Selenomethionine + H2O <=> Methaneselenol + Ammonia + 2-Oxobutanoate (R04770, EC 4.4.1.11). Catalysed by methionine-gamma-lyase: bcf_23350.
- L-Selenomethionine <=> Selenomethionyl-tRNA(Met). ATP + L-Selenomethionine + tRNA(Met) <=> AMP + Diphosphate + Selenomethionyl-tRNA(Met) (R04773, EC 6.1.1.10). Catalysed by methionyl-tRNA synthetase: bcf_00225, bcf_25280.
- L-Selenocysteine <=> L-Selenocystathionine. O-Succinyl-L-homoserine + L-Selenocysteine <=> L-Selenocystathionine + Succinate (R04946, EC 2.5.1.48). Catalysed by cystathionine gamma-synthase: bcf_21160.
- 2',3'-Cyclic GMP <=> Guanosine 3'-phosphate. 2',3'-Cyclic GMP + H2O <=> Guanosine 3'-phosphate (R05135, EC 3.1.4.16). Catalysed by 2',3'-cyclic-nucleotide 2'-phosphodiesterase / 3'-nucleotidase: bcf_12630, bcf_18320, bcf_20515; 2',3'-cyclic-nucleotide 2'-phosphodiesterase: bcf_18740.
- Guanosine 3'-phosphate <=> Guanosine. Guanosine 3'-phosphate + H2O <=> Guanosine + Orthophosphate (R02148, EC 3.1.3.6). Catalysed by 2',3'-cyclic-nucleotide 2'-phosphodiesterase / 3'-nucleotidase: bcf_12630, bcf_18320, bcf_20515.
- trans-3-Chloroacrylic acid <=> trans-3-Chloroallyl aldehyde. trans-3-Chloroallyl aldehyde + H2O <=> trans-3-Chloroacrylic acid + 2 H+ (R05237, EC 1.2.1.3). Catalysed by aldehyde dehydrogenase (NAD+): bcf_06510, bcf_13855, bcf_17615.
- trans-3-Chloroallyl aldehyde <=> trans-3-Chloro-2-propene-1-ol. trans-3-Chloro-2-propene-1-ol + NAD+ <=> trans-3-Chloroallyl aldehyde + NADH + H+ (R05233, EC 1.1.1.1). Catalysed by alcohol dehydrogenase: bcf_11145, bcf_17305; S-(hydroxymethyl)glutathione dehydrogenase / alcohol dehydrogenase: bcf_15220; acetaldehyde dehydrogenase / alcohol dehydrogenase: bcf_21740; alcohol dehydrogenase, propanol-preferring: bcf_11365.
- cis-3-Chloroacrylic acid <=> cis-3-Chloroallyl aldehyde. cis-3-Chloroallyl aldehyde + H2O <=> cis-3-Chloroacrylic acid + 2 H+ (R05238, EC 1.2.1.3). Catalysed by aldehyde dehydrogenase (NAD+): bcf_06510, bcf_13855, bcf_17615.
- cis-3-Chloroallyl aldehyde <=> cis-3-Chloro-2-propene-1-ol. cis-3-Chloro-2-propene-1-ol + NAD+ <=> cis-3-Chloroallyl aldehyde + NADH + H+ (R05234, EC 1.1.1.1). Catalysed by alcohol dehydrogenase: bcf_11145, bcf_17305; S-(hydroxymethyl)glutathione dehydrogenase / alcohol dehydrogenase: bcf_15220; acetaldehyde dehydrogenase / alcohol dehydrogenase: bcf_21740; alcohol dehydrogenase, propanol-preferring: bcf_11365.
- Chloroacetic acid <=> Chloroacetaldehyde. Chloroacetaldehyde + NAD+ + H2O <=> Chloroacetic acid + NADH + H+ (R05286, EC 1.2.1.3). Catalysed by aldehyde dehydrogenase (NAD+): bcf_06510, bcf_13855, bcf_17615.
- Chloroacetic acid <=> Glycolate. Chloroacetic acid + H2O <=> Glycolate + Hydrochloric acid (R05287, EC 3.8.1.2). Catalysed by 2-haloacid dehalogenase: bcf_16560, bcf_27155.
- 4-Chlorocatechol <=> 5-Chloro-2-hydroxymuconic semialdehyde. 4-Chlorocatechol + Oxygen <=> 5-Chloro-2-hydroxymuconic semialdehyde (R05406, EC 1.13.11.2). Catalysed by catechol 2,3-dioxygenase: bcf_17400, bcf_21685.
- (R)-Lipoate <=> Lipoyl-AMP. ATP + (R)-Lipoate <=> Diphosphate + Lipoyl-AMP (R07770, EC 6.3.1.20). Catalysed by lipoate---protein ligase: bcf_05500.
- 1D-chiro-Inositol <=> 1-Keto-D-chiro-inositol. 1D-chiro-Inositol + NAD+ <=> 1-Keto-D-chiro-inositol + NADH + H+ (R09951, EC 1.1.1.369). Catalysed by myo-inositol 2-dehydrogenase / D-chiro-inositol 1-dehydrogenase: bcf_12575.
- Maltose 6'-phosphate <=> Maltose. Maltose 6'-phosphate + H2O <=> Maltose + Orthophosphate (R10486, EC 3.1.3.90). Catalysed by maltose 6'-phosphate phosphatase: bcf_02110.
- (S)-2-Aminobutanoate <=> 2-Oxobutanoate. (S)-2-Aminobutanoate + 2-Oxoglutarate <=> 2-Oxobutanoate + L-Glutamate (R10991, EC 2.6.1.42). Catalysed by branched-chain amino acid aminotransferase: bcf_07070, bcf_09055.
- (R)-Lipoate <=> Enzyme N6-(lipoyl)lysine. ATP + (R)-Lipoate + [Lipoyl-carrier protein]-L-lysine <=> Protein N6-(lipoyl)lysine + AMP + Diphosphate (R11143, EC 6.3.1.20). Catalysed by lipoate---protein ligase: bcf_05500.
- Isomaltose <=> D-Glucose. Isomaltose + H2O <=> alpha-D-Glucose + D-Glucose (R01718, EC 3.2.1.10). Catalysed by oligo-1,6-glucosidase: bcf_19965.
- Acyl-[acyl-carrier protein] <=> Acyl phosphate. Acyl-[acyl-carrier protein] + Orthophosphate <=> Acyl phosphate + Acyl-carrier protein (R12240, EC 2.3.1.274). Catalysed by phosphate acyltransferase: bcf_19135.
- (R)-Lipoate <=> Lipoylprotein. ATP + (R)-Lipoate + Glycine cleavage system H <=> Lipoylprotein + AMP + Diphosphate (R12433, EC 6.3.1.20). Catalysed by lipoate---protein ligase: bcf_05500.
- Dihydrolipoate <=> Dihydrolipoyl-AMP. ATP + Dihydrolipoate <=> Dihydrolipoyl-AMP + Diphosphate (R12434). Catalysed by lipoate---protein ligase: bcf_05500.
- Acyl-[acyl-carrier protein] + Malonyl-[acyl-carrier protein] <=> 3-Oxoacyl-[acyl-carrier protein] + CO2 + Acyl-carrier protein (R02768, EC 2.3.1.179). Catalysed by 3-oxoacyl-[acyl-carrier-protein] synthase II: bcf_05905.

[Other genes on the map]
- bcf_26640: F-type H+-transporting ATPase subunit a [K02108]
- bcf_26630: F-type H+-transporting ATPase subunit b [K02109]
- bcf_26635: F-type H+-transporting ATPase subunit c [K02110]
- bcf_26620: ATP synthase alpha chain [K02111; EC 7.1.2.2, 7.2.2.1]
- bcf_26605: ATP synthase beta chain [K02112; EC 7.1.2.2, 7.2.2.1]
- bcf_26625: F-type H+-transporting ATPase subunit delta [K02113]
- bcf_26600: F-type H+-transporting ATPase subunit epsilon [K02114]
- bcf_26610: F-type H+-transporting ATPase subunit gamma [K02115]
- bcf_19590: Cytochrome c oxidase polypeptide I [K02274; EC 7.1.1.9]
- bcf_19595: Cytochrome c oxidase polypeptide II [K02275; EC 7.1.1.9]
- bcf_19585: Cytochrome c oxidase polypeptide III [K02276; EC 7.1.1.9]
- bcf_19580: Cytochrome c oxidase, subunit IV [K02277; EC 7.1.1.9]
- bcf_20160: Glucosamine-6-phosphate deaminase [K02564; EC 3.5.99.6]
- bcf_24695: NADH dehydrogenase [K03885; EC 1.6.5.9]
- bcf_24750: NADH dehydrogenase [K03885; EC 1.6.5.9]
- bcf_25445: NADH dehydrogenase [K03885; EC 1.6.5.9]
- bcf_07705: Menaquinone-cytochrome C reductase iron-sulfur subunit [K03886; EC 7.1.1.8]
- bcf_07710: Menaquinone-cytochrome c reductase, cytochrome B subunit [K03887; EC 7.1.1.8]
- bcf_07715: Menaquinone-cytochrome C oxidoreductase, cytochrome C subunit [K03888; EC 7.1.1.8]
- bcf_07840: Multimodular transpeptidase-transglycosylase [K05366; EC 2.4.99.28, 3.4.16.4]
- bcf_11680: Multimodular transpeptidase-transglycosylase [K05366; EC 2.4.99.28, 3.4.16.4]
- bcf_00075: D-alanyl-D-alanine carboxypeptidase [K07258; EC 3.4.16.4]
- bcf_06470: D-alanyl-D-alanine carboxypeptidase [K07258; EC 3.4.16.4]
- bcf_07435: D-alanyl-D-alanine carboxypeptidase [K07258; EC 3.4.16.4]
- bcf_09605: D-alanyl-D-alanine carboxypeptidase [K07258; EC 3.4.16.4]
- bcf_12520: D-alanyl-D-alanine carboxypeptidase [K07258; EC 3.4.16.4]
- bcf_12815: D-alanyl-D-alanine carboxypeptidase [K07258; EC 3.4.16.4]
- bcf_20275: D-alanyl-D-alanine carboxypeptidase [K07258; EC 3.4.16.4]
- bcf_25140: D-alanyl-D-alanine carboxypeptidase [K07258; EC 3.4.16.4]
- bcf_27065: D-alanyl-D-alanine carboxypeptidase [K07258; EC 3.4.16.4]
- bcf_10140: D-alanyl-D-alanine carboxypeptidase [K07260; EC 3.4.17.14]
- bcf_12655: D-alanyl-D-alanine carboxypeptidase [K07260; EC 3.4.17.14]
- bcf_22590: D-alanyl-D-alanine carboxypeptidase [K07260; EC 3.4.17.14]
- bcf_24310: D-alanyl-D-alanine carboxypeptidase [K07260; EC 3.4.17.14]
- bcf_19450: stage V sporulation protein D (sporulation-specific penicillin-binding protein) [K08384]
- bcf_19455: penicillin-binding protein 2B [K08724]
- bcf_05405: Multimodular transpeptidase-transglycosylase [K12555; EC 2.4.99.28, 3.4.16.4]
- bcf_07365: Multimodular transpeptidase-transglycosylase [K12555; EC 2.4.99.28, 3.4.16.4]
- bcf_01020: Hypothetical protein [K16937; EC 1.8.5.2]
- bcf_21635: Hypothetical protein [K16937; EC 1.8.5.2]
- bcf_26985: Multimodular transpeptidase-transglycosylase [K21464; EC 2.4.99.28, 3.4.16.4]
- bcf_09765: aryl carrier protein AsbD [K24111]

[Modules complete in this genome]
- Lysine biosynthesis, DAP aminotransferase pathway, aspartate => lysine (M00527)
- Valine/isoleucine biosynthesis, pyruvate => valine / 2-oxobutanoate => isoleucine (M00019)
- Cysteine biosynthesis, serine => cysteine (M00021)
- Shikimate pathway, phosphoenolpyruvate + erythrose-4P => chorismate (M00022)
- Tryptophan biosynthesis, chorismate => tryptophan (M00023)
- Riboflavin biosynthesis, plants and bacteria, GTP => riboflavin/FMN/FAD (M00125)
- Tetrahydrofolate biosynthesis, GTP => THF (M00126)
- C10-C20 isoprenoid biosynthesis, bacteria (M00364)
- Histidine biosynthesis, PRPP => histidine (M00026)
- Ornithine biosynthesis, glutamate => ornithine (M00028)
- De novo purine biosynthesis, PRPP + glutamine => IMP (M00048)
- Adenine ribonucleotide biosynthesis, IMP => ADP,ATP (M00049)
- Guanine ribonucleotide biosynthesis, IMP => GDP,GTP (M00050)
- Pyrimidine ribonucleotide biosynthesis, UMP => UDP/UTP,CDP/CTP (M00052)
- Deoxyribonucleotide biosynthesis, ADP/GDP/CDP/UDP => dATP/dGTP/dCTP/dUTP (M00053)
- Methionine salvage pathway (M00034)
- beta-Oxidation, acyl-CoA synthesis (M00086)
- Polyamine biosynthesis, arginine => agmatine => putrescine => spermidine (M00133)
- GABA biosynthesis, eukaryotes, putrescine => GABA (M00135)
- C1-unit interconversion, prokaryotes (M00140)
- Histidine degradation, histidine => N-formiminoglutamate => glutamate (M00045)
- Citrate cycle, first carbon oxidation, oxaloacetate => 2-oxoglutarate (M00010)
- Citrate cycle, second carbon oxidation, 2-oxoglutarate => oxaloacetate (M00011)
- Glyoxylate cycle (M00012)
- Glycolysis, core module involving three-carbon compounds (M00002)
- Gluconeogenesis, oxaloacetate => fructose-6P (M00003)
- Pentose phosphate pathway (Pentose phosphate cycle) (M00004)
- PRPP biosynthesis, ribose-5P => PRPP (M00005)
- Pentose phosphate pathway, oxidative phase, glucose-6P => ribulose-5P (M00006)
- Glycolysis (Embden-Meyerhof pathway), glucose => pyruvate (M00001)
- NAD biosynthesis, aspartate => quinolinate => NAD (M00115)
- Menaquinone biosynthesis, chorismate (+ polyprenyl-PP) => menaquinol (M00116)
- Pantothenate biosynthesis, valine/L-aspartate => pantothenate (M00119)
- Lysine biosynthesis, acetyl-DAP pathway, aspartate => lysine (M00525)
- Pentose phosphate pathway, non-oxidative phase, fructose-6P => ribose-5P (M00007)
- Citrate cycle (TCA cycle, Krebs cycle) (M00009)
- Proline biosynthesis, glutamate => proline (M00015)
- Methionine biosynthesis, aspartate => homoserine => methionine (M00017)
- Threonine biosynthesis, aspartate => homoserine => threonine (M00018)
- Coenzyme A biosynthesis, pantothenate => CoA (M00120)
- Biotin biosynthesis, pimeloyl-ACP/CoA => biotin (M00123)
- C5 isoprenoid biosynthesis, non-mevalonate pathway (M00096)
- Cytochrome bc1 complex respiratory unit (M00151)
- Cytochrome c oxidase, prokaryotes (M00155)
- UDP-Glc biosynthesis, Glc => UDP-Glc (M00549)
- Glycine cleavage system (M00621)
- Cytochrome aa3-600 menaquinol oxidase (M00416)
- Isoleucine biosynthesis, threonine => 2-oxobutanoate => isoleucine (M00570)
- Pimeloyl-ACP biosynthesis, BioC-BioH pathway, malonyl-ACP => pimeloyl-ACP (M00572)
- Catechol meta-cleavage, catechol => acetyl-CoA / 4-methylcatechol => propanoyl-CoA (M00569)
- F-type ATPase, prokaryotes and chloroplasts (M00157)
- Phosphate acetyltransferase-acetate kinase pathway, acetyl-CoA => acetate (M00579)
- Leucine biosynthesis, 2-oxoisovalerate => 2-oxoisocaproate (M00432)
- Fatty acid biosynthesis, elongation (M00083)
- Pyruvate oxidation, pyruvate => acetyl-CoA (M00307)
- Cysteine biosynthesis, methionine => cysteine (M00609)
- Phosphatidylethanolamine (PE) biosynthesis, PA => PS => PE (M00093)
- Arginine biosynthesis, ornithine => arginine (M00844)
- Siroheme biosynthesis, glutamyl-tRNA => siroheme (M00846)
- dTDP-L-Rha biosynthesis, Glc-1P => dTDP-L-Rha (M00793)
- Kanosamine biosynthesis, glucose-6P => kanosamine (M00877)
- Glycogen biosynthesis, glucose-1P => glycogen/starch (M00854)
- Lipoic acid biosynthesis, animals and bacteria, octanoyl-ACP => dihydrolipoyl-H => dihydrolipoyl-E2 (M00883)
- Molybdenum cofactor biosynthesis, GTP => molybdenum cofactor (M00880)
- Pyrimidine deoxyribonucleotide biosynthesis, UDP => dTTP (M00938)
- Proline degradation, proline => glutamate (M00970)
- Proline metabolism (M00972)
- Heme biosynthesis, bacteria, glutamyl-tRNA => coproporphyrin III => heme (M00926)
- UDP-GlcNAc biosynthesis, prokaryotes, Fru-6P => UDP-GlcNAc (M00909)
- Pyridoxal phosphate biosynthesis, R5P + glyceraldehyde-3P + glutamine => pyridoxal-P (M00916)
- Thiamine salvage pathway, HMP/HET => TMP (M00899)
- UDP-MurNAc biosynthesis, Fru-6P => UDP-MurNAc (M00995)
- PreQ1 biosynthesis, GTP => 7-Aminomethyl-7-deazaguanine (M00988)
- Petrobactin biosynthesis, spermidine => petrobactin (M01060)
- Methylcitrate cycle (M00982)
- GDP-Man biosynthesis, Fru-6P => GDP-Man (M01000)
- UDP-XylNAc biosynthesis, UDP-GlcNAc => UDP-XylNAc (M01005)

[Related pathways]
- Glycolysis / Gluconeogenesis; Citrate cycle (TCA cycle); Pentose phosphate pathway; Pentose and glucuronate interconversions; Fructose and mannose metabolism; Galactose metabolism; Ascorbate and aldarate metabolism; Fatty acid biosynthesis; Fatty acid degradation; Ubiquinone and other terpenoid-quinone biosynthesis; Oxidative phosphorylation; Arginine biosynthesis; Purine metabolism; Pyrimidine metabolism; Alanine, aspartate and glutamate metabolism; Glycine, serine and threonine metabolism; Monobactam biosynthesis; Cysteine and methionine metabolism; Valine, leucine and isoleucine degradation; Valine, leucine and isoleucine biosynthesis; Lysine biosynthesis; Lysine degradation; Penicillin and cephalosporin biosynthesis; Arginine and proline metabolism; Carbapenem biosynthesis; Histidine metabolism; Tyrosine metabolism; Phenylalanine metabolism; Chlorocyclohexane and chlorobenzene degradation; Benzoate degradation; Tryptophan metabolism; Phenylalanine, tyrosine and tryptophan biosynthesis; Novobiocin biosynthesis; beta-Alanine metabolism; Taurine and hypotaurine metabolism; Phosphonate and phosphinate metabolism; Selenocompound metabolism; Cyanoamino acid metabolism; D-Amino acid metabolism; Glutathione metabolism; Starch and sucrose metabolism; Amino sugar and nucleotide sugar metabolism; Streptomycin biosynthesis; Polyketide sugar unit biosynthesis; Acarbose and validamycin biosynthesis; O-Antigen nucleotide sugar biosynthesis; O-Antigen repeat unit biosynthesis; Exopolysaccharide biosynthesis; Peptidoglycan biosynthesis; Teichoic acid biosynthesis; Glycerolipid metabolism; Inositol phosphate metabolism; Glycerophospholipid metabolism; alpha-Linolenic acid metabolism; Sphingolipid metabolism; Pyruvate metabolism; Dioxin degradation; Xylene degradation; Chloroalkane and chloroalkene degradation; Naphthalene degradation; Aminobenzoate degradation; Glyoxylate and dicarboxylate metabolism; Propanoate metabolism; Styrene degradation; Butanoate metabolism; C5-Branched dibasic acid metabolism; One carbon pool by folate; Methane metabolism; Thiamine metabolism; Riboflavin metabolism; Vitamin B6 metabolism; Nicotinate and nicotinamide metabolism; Pantothenate and CoA biosynthesis; Biotin metabolism; Lipoic acid metabolism; Folate biosynthesis; Porphyrin metabolism; Terpenoid backbone biosynthesis; Pinene, camphor and geraniol degradation; Nitrogen metabolism; Sulfur metabolism; Degradation of flavonoids; Biosynthesis of various antibiotics; Biosynthesis of various plant secondary metabolites; Biosynthesis of siderophore group nonribosomal peptides
